# Pyrimidine metabolism - Calothrix sp. PCC 6303
KEGG pathway calt00240
Organism: Calothrix sp. PCC 6303 (Prokaryotes > Bacteria > Cyanobacteriota > Calothrix)
Derived from the reference map by orthology, which does not show that the pathway is active here.
Class: Metabolism > Nucleotide metabolism

[Pyrimidine ribonucleotide biosynthesis, UMP => UDP/UTP,CDP/CTP (module M00052, complete in this genome)]
(1) UMP <=> UDP. ATP + UMP <=> ADP + UDP (R00158, EC 2.7.4.22). Catalysed by uridylate kinase: Cal6303_4846.
(2) UDP <=> UTP. ATP + UDP <=> ADP + UTP (R00156, EC 2.7.4.6). Catalysed by nucleoside-diphosphate kinase: Cal6303_1078.
(3) UTP => CTP. ATP + UTP + Ammonia <=> ADP + Orthophosphate + CTP (R00571, EC 6.3.4.2). Catalysed by CTP synthase: Cal6303_3652. Alternatively: ATP + UTP + L-Glutamine + H2O <=> ADP + Orthophosphate + CTP + L-Glutamate (R00573, EC 6.3.4.2). Catalysed by CTP synthase: Cal6303_3652.
(4) CTP <=> CDP. ATP + CDP <=> ADP + CTP (R00570, EC 2.7.4.6). Catalysed by nucleoside-diphosphate kinase: Cal6303_1078.

[De novo pyrimidine biosynthesis, glutamine (+ PRPP) => UMP (module M00051, partly present)]
(1) L-Glutamine => Carbamoyl phosphate. 2 ATP + L-Glutamine + HCO3- + H2O <=> 2 ADP + Orthophosphate + L-Glutamate + Carbamoyl phosphate (R00575, EC 6.3.5.5). Catalysed by carbamoyl-phosphate synthase large subunit: Cal6303_4660; carbamoyl-phosphate synthase small subunit: Cal6303_1530.
(2) Carbamoyl phosphate => N-Carbamoyl-L-aspartate. Carbamoyl phosphate + L-Aspartate <=> Orthophosphate + N-Carbamoyl-L-aspartate (R01397, EC 2.1.3.2). Catalysed by aspartate carbamoyltransferase catalytic subunit: Cal6303_1232.
(3) N-Carbamoyl-L-aspartate <=> (S)-Dihydroorotate. (S)-Dihydroorotate + H2O <=> N-Carbamoyl-L-aspartate (R01993, EC 3.5.2.3). Catalysed by dihydroorotase: Cal6303_4948, Cal6303_4271.
(4) (S)-Dihydroorotate <=> Orotate. (S)-Dihydroorotate + Quinone <=> Orotate + Hydroquinone (R01868, EC 1.3.5.2). Catalysed by dihydroorotate dehydrogenase: Cal6303_5332.
(5) Orotate + 5-Phospho-alpha-D-ribose 1-diphosphate <=> Orotidine 5'-phosphate. Orotidine 5'-phosphate + Diphosphate <=> Orotate + 5-Phospho-alpha-D-ribose 1-diphosphate (R01870, EC 2.4.2.10). Catalysed by orotate phosphoribosyltransferase: Cal6303_0667.
(6) Orotidine 5'-phosphate => UMP. Orotidine 5'-phosphate <=> UMP + CO2 (R00965, EC 4.1.1.23). Catalysed by orotidine-5'-phosphate decarboxylase: Cal6303_5097.

[Pyrimidine deoxyribonucleotide biosynthesis, UDP => dTTP (module M00938, partly present)]
(1) UDP => dUDP. Reaction R02018. No gene is listed for this step.
(2) dUDP <=> dUTP. ATP + dUDP <=> ADP + dUTP (R02331, EC 2.7.4.6). Catalysed by nucleoside-diphosphate kinase: Cal6303_1078.
(3) dUTP => dUMP. Reaction R02100. No gene is listed for this step.
(4) dUMP => dTMP. 5,10-Methylenetetrahydrofolate + dUMP + NADPH + H+ <=> Tetrahydrofolate + dTMP + NADP+ (R06613, EC 2.1.1.148). Catalysed by thymidylate synthase (FAD): Cal6303_1993.
(5) dTMP => dTDP. ATP + dTMP <=> ADP + dTDP (R02094, EC 2.7.4.9). Catalysed by dTMP kinase: Cal6303_1612.
(6) dTDP <=> dTTP. ATP + dTDP <=> ADP + dTTP (R02093, EC 2.7.4.6). Catalysed by nucleoside-diphosphate kinase: Cal6303_1078.

[Further reactions]
- 3-Oxopropanoate => 3-Hydroxypropanoate. 3-Hydroxypropanoate + NADP+ <=> 3-Oxopropanoate + NADPH + H+ (R09289, EC 1.1.1.-). Catalysed by 3-hydroxy acid dehydrogenase / malonic semialdehyde reductase: Cal6303_0471.
- Uracil => UMP. UMP + Diphosphate <=> Uracil + 5-Phospho-alpha-D-ribose 1-diphosphate (R00966, EC 2.4.2.9). Catalysed by uracil phosphoribosyltransferase: Cal6303_5010; pyrimidine operon attenuation protein / uracil phosphoribosyltransferase: Cal6303_5346.
- UMP => Uridine. UMP + H2O <=> Uridine + Orthophosphate (R00963, EC 3.1.3.5). Catalysed by 5'/3'-nucleotidase: Cal6303_3621, Cal6303_4232.
- Uridine <=> Uracil. Uridine + Orthophosphate <=> Uracil + alpha-D-Ribose 1-phosphate (R01876, EC 2.4.2.3). Catalysed by uridine phosphorylase: Cal6303_1625.
- dUMP => dUDP. ATP + dUMP <=> ADP + dUDP (R02098, EC 2.7.4.9). Catalysed by dTMP kinase: Cal6303_1612.
- dUMP => Deoxyuridine. dUMP + H2O <=> Deoxyuridine + Orthophosphate (R02102, EC 3.1.3.5). Catalysed by 5'/3'-nucleotidase: Cal6303_3621, Cal6303_4232.
- Deoxyuridine <=> Uracil. Deoxyuridine + Orthophosphate <=> Uracil + 2-Deoxy-D-ribose 1-phosphate (R02484, EC 2.4.2.3). Catalysed by uridine phosphorylase: Cal6303_1625.
- dTMP => Thymidine. dTMP + H2O <=> Thymidine + Orthophosphate (R01569, EC 3.1.3.5). Catalysed by 5'/3'-nucleotidase: Cal6303_3621, Cal6303_4232.
- dTTP => dTMP. dTTP + H2O <=> dTMP + Diphosphate (R11323, EC 3.6.1.-). Catalysed by nucleoside triphosphate pyrophosphatase: Cal6303_4669.
- UTP => UMP. UTP + H2O <=> UMP + Diphosphate (R00662, EC 3.6.1.-). Catalysed by nucleoside triphosphate pyrophosphatase: Cal6303_4669.
- UTP => dUTP. dUTP + Thioredoxin disulfide + H2O <=> UTP + Thioredoxin (R02023, EC 1.17.4.2). Catalysed by ribonucleotide reductase, class II: Cal6303_1739.
- CTP => CMP. CTP + H2O <=> CMP + Diphosphate (R00515, EC 3.6.1.-). Catalysed by nucleoside triphosphate pyrophosphatase: Cal6303_4669.
- Cytosine => Uracil. Cytosine + H2O <=> Uracil + Ammonia (R00974, EC 3.5.4.1). Catalysed by cytosine/creatinine deaminase: Cal6303_1238.
- CMP => Cytidine. CMP + H2O <=> Cytidine + Orthophosphate (R00511, EC 3.1.3.5). Catalysed by 5'/3'-nucleotidase: Cal6303_3621, Cal6303_4232.
- CMP <=> CDP. ATP + CMP <=> ADP + CDP (R00512, EC 2.7.4.25). Catalysed by pantoate ligase / CMP/dCMP kinase: Cal6303_1434.
- dCDP <=> dCTP. ATP + dCDP <=> ADP + dCTP (R02326, EC 2.7.4.6). Catalysed by nucleoside-diphosphate kinase: Cal6303_1078.
- dCMP => Deoxycytidine. dCMP + H2O <=> Deoxycytidine + Orthophosphate (R01664, EC 3.1.3.5). Catalysed by 5'/3'-nucleotidase: Cal6303_3621, Cal6303_4232.
- dCMP <=> dCDP. ATP + dCMP <=> ADP + dCDP (R01665, EC 2.7.4.25). Catalysed by pantoate ligase / CMP/dCMP kinase: Cal6303_1434.
- 2'-Deoxy-5-hydroxymethylcytidine-5'-diphosphate => 2'-Deoxy-5-hydroxymethylcytidine-5'-triphosphate. 2'-Deoxy-5-hydroxymethylcytidine-5'-diphosphate + ATP <=> 2'-Deoxy-5-hydroxymethylcytidine-5'-triphosphate + ADP (R00139, EC 2.7.4.6). Catalysed by nucleoside-diphosphate kinase: Cal6303_1078.
- dCTP => dUTP. dCTP + H2O <=> dUTP + Ammonia (R02325, EC 3.5.4.13). Catalysed by dCTP deaminase: Cal6303_4707.
- CTP => dCTP. dCTP + Thioredoxin disulfide + H2O <=> CTP + Thioredoxin (R02022, EC 1.17.4.2). Catalysed by ribonucleotide reductase, class II: Cal6303_1739.
- P1,P4-Bis(5'-uridyl) tetraphosphate => UTP. P1,P4-Bis(5'-uridyl) tetraphosphate + H2O <=> UTP + UMP (R00969, EC 3.6.1.17). Catalysed by bis(5'-nucleosidyl)-tetraphosphatase: Cal6303_1193.
- 5-Methylcytosine => Thymine. 5-Methylcytosine + H2O <=> Thymine + Ammonia (R01411, EC 3.5.4.1). Catalysed by cytosine/creatinine deaminase: Cal6303_1238.
- 3'-UMP => Uridine. 3'-UMP + H2O <=> Uridine + Orthophosphate (R01877, EC 3.1.3.6). Catalysed by 5'/3'-nucleotidase: Cal6303_3621, Cal6303_4232.
- 3'-CMP => Cytidine. 3'-CMP + H2O <=> Cytidine + Orthophosphate (R02370, EC 3.1.3.6). Catalysed by 5'/3'-nucleotidase: Cal6303_3621, Cal6303_4232.

[Modules complete in this genome]
- Pyrimidine ribonucleotide biosynthesis, UMP => UDP/UTP,CDP/CTP (M00052)
